Generic genome-scale metabolic model of Homo sapiens (WalhoutLab/eFPA): Formation and hydrolysis of cholesterol esters
Organism: Homo sapiens
179 reactions and 4 genes.

- cholesterol-ester plasma pool → 0.0001 cholesterol-ester-10,13,16,19-docosa + 0.0001 cholesterol-ester-10,13,16-docosa + 0.0001 cholesterol-ester-10-hepta + 0.0001 cholesterol-ester-11,14,17-eico + 0.0001 cholesterol-ester-11,14-eicosa + 0.0001 cholesterol-ester-11-docose + 0.0001 cholesterol-ester-11-eico + 0.0001 cholesterol-ester-12,15,18,21-tetracosa + 0.0001 cholesterol-ester-13,16,19-doco + 0.0001 cholesterol-ester-13,16-docosa + 0.0001 cholesterol-ester-13-docose + 0.0001 cholesterol-ester-13-eicose + 0.0001 cholesterol-ester-13-octade + 0.0001 cholesterol-ester-15-tetra + 0.0041 cholesterol-ester-4,7,10,13,16,19-doco + 0.0001 cholesterol-ester-4,7,10,13,16-docosa + 0.0071 cholesterol-ester-5,8,11,14,17-eico + 0.0001 cholesterol-ester-5,8,11-eico + 0.0001 cholesterol-ester-5-tetra + 0.0001 cholesterol-ester-6,9,12,15,18,21-tetra + 0.0001 cholesterol-ester-6,9,12,15,18-tetraco + 0.0001 cholesterol-ester-6,9,12,15-octa + 0.0001 cholesterol-ester-6,9-octa + 0.0001 cholesterol-ester-7,10,13,16,19-docosa + 0.0001 cholesterol-ester-7,10,13,16-docosa + 0.0406 cholesterol-ester-7-hexa + 0.0001 cholesterol-ester-7-octade + 0.0001 cholesterol-ester-7-tetrade + 0.0001 cholesterol-ester-8,11,14,17-eico + 0.0001 cholesterol-ester-8,11-eico + 0.0001 cholesterol-ester-9,12,15,18,21-tetra + 0.0001 cholesterol-ester-9,12,15,18-tetraco + 0.0001 cholesterol-ester-9-eicose + 0.0001 cholesterol-ester-9-heptade + 0.0001 cholesterol-ester-9-octa + 0.0001 cholesterol-ester-9-tetrade + 0.0518 cholesterol-ester-arach + 0.0001 cholesterol-ester-cis-vac + 0.005 cholesterol-ester-dihomo-gamma + 0.0001 cholesterol-ester-docosa + 0.0001 cholesterol-ester-eico + 0.0001 cholesterol-ester-gamma-lin + 0.0001 cholesterol-ester-heneico + 0.0001 cholesterol-ester-hepta + 0.0001 cholesterol-ester-hexacosa + 0.0001 cholesterol-ester-hexecose + 0.0001 cholesterol-ester-laur + 0.5254 cholesterol-ester-lin + 0.0061 cholesterol-ester-linolen + 0.0081 cholesterol-ester-myrist + 0.0001 cholesterol-ester-nanode + 0.1958 cholesterol-ester-ol + 0.138 cholesterol-ester-palm + 0.0001 cholesterol-ester-palmn + 0.0001 cholesterol-ester-penta + 0.0132 cholesterol-ester-stea + 0.0001 cholesterol-ester-tetraco + 0.0001 cholesterol-ester-trico + 0.0001 cholesterol-ester-tridec in the lysosome. HMR_3537, no gene assigned.
- cholesterol-ester-10,13,16,19-docosa + H2O → 10,13,16,19-docosatetraenoic acid + cholesterol + H+ in the lysosome. HMR_3584 (EC 3.1.1.13), encoded by LIPA or CEL.
- cholesterol-ester-10,13,16-docosa + H2O → 10,13,16-docosatriynoic acid + cholesterol + H+ in the lysosome. HMR_3596 (EC 3.1.1.13), encoded by LIPA or CEL.
- cholesterol-ester-10-hepta + H2O → (10Z)-heptadecenoic acid + cholesterol + H+ in the lysosome. HMR_3549 (EC 3.1.1.13), encoded by LIPA or CEL.
- cholesterol-ester-11,14,17-eico + H2O → (11Z,14Z,17Z)-eicosatrienoic acid + cholesterol + H+ in the lysosome. HMR_3582 (EC 3.1.1.13), encoded by LIPA or CEL.
- cholesterol-ester-11,14-eicosa + H2O → (11Z,14Z)-eicosadienoic acid + cholesterol + H+ in the lysosome. HMR_3594 (EC 3.1.1.13), encoded by LIPA or CEL.
- cholesterol-ester-11-docose + H2O → cholesterol + cis-cetoleic acid + H+ in the lysosome. HMR_3568 (EC 3.1.1.13), encoded by LIPA or CEL.
- cholesterol-ester-11-eico + H2O → cholesterol + cis-gondoic acid + H+ in the lysosome. HMR_3561 (EC 3.1.1.13), encoded by LIPA or CEL.
- cholesterol-ester-12,15,18,21-tetracosa + H2O → 12,15,18,21-tetracosatetraenoic acid + cholesterol + H+ in the lysosome. HMR_3585 (EC 3.1.1.13), encoded by LIPA or CEL.
- cholesterol-ester-13,16,19-doco + H2O → 13,16,19-docosatrienoic acid + cholesterol + H+ in the lysosome. HMR_3583 (EC 3.1.1.13), encoded by LIPA or CEL.
- cholesterol-ester-13,16-docosa + H2O → (13Z,16Z)-docosadienoic acid + cholesterol + H+ in the lysosome. HMR_3595 (EC 3.1.1.13), encoded by LIPA or CEL.
- cholesterol-ester-13-docose + H2O → cholesterol + cis-erucic acid + H+ in the lysosome. HMR_3567 (EC 3.1.1.13), encoded by LIPA or CEL.
- cholesterol-ester-13-eicose + H2O → (13Z)-eicosenoic acid + cholesterol + H+ in the lysosome. HMR_3560 (EC 3.1.1.13), encoded by LIPA or CEL.
- cholesterol-ester-13-octade + H2O → (13Z)-octadecenoic acid + cholesterol + H+ in the lysosome. HMR_3553 (EC 3.1.1.13), encoded by LIPA or CEL.
- cholesterol-ester-15-tetra + H2O → cholesterol + H+ + nervonic acid in the lysosome. HMR_3571 (EC 3.1.1.13), encoded by LIPA or CEL.
- cholesterol-ester-4,7,10,13,16,19-doco + H2O → cholesterol + DHA + H+ in the lysosome. HMR_3581 (EC 3.1.1.13), encoded by LIPA or CEL.
- cholesterol-ester-4,7,10,13,16-docosa + H2O → (4Z,7Z,10Z,13Z,16Z)-DPA + cholesterol + H+ in the lysosome. HMR_3593 (EC 3.1.1.13), encoded by LIPA or CEL.
- cholesterol-ester-5,8,11,14,17-eico + H2O → cholesterol + EPA + H+ in the lysosome. HMR_3577 (EC 3.1.1.13), encoded by LIPA or CEL.
- cholesterol-ester-5,8,11-eico + H2O → cholesterol + H+ + mead acid in the lysosome. HMR_3564 (EC 3.1.1.13), encoded by LIPA or CEL.
- cholesterol-ester-5-tetra + H2O → cholesterol + H+ + physeteric acid in the lysosome. HMR_3543 (EC 3.1.1.13), encoded by LIPA or CEL.
- cholesterol-ester-6,9,12,15,18,21-tetra + H2O → (6Z,9Z,12Z,15Z,18Z,21Z)-THA + cholesterol + H+ in the lysosome. HMR_3580 (EC 3.1.1.13), encoded by LIPA or CEL.
- cholesterol-ester-6,9,12,15,18-tetraco + H2O → (6Z,9Z,12Z,15Z,18Z)-TPA + cholesterol + H+ in the lysosome. HMR_3592 (EC 3.1.1.13), encoded by LIPA or CEL.
- cholesterol-ester-6,9,12,15-octa + H2O → cholesterol + H+ + stearidonic acid in the lysosome. HMR_3575 (EC 3.1.1.13), encoded by LIPA or CEL.
- cholesterol-ester-6,9-octa + H2O → (6Z,9Z)-octadecadienoic acid + cholesterol + H+ in the lysosome. HMR_3557 (EC 3.1.1.13), encoded by LIPA or CEL.
- cholesterol-ester-7,10,13,16,19-docosa + H2O → cholesterol + DPA + H+ in the lysosome. HMR_3578 (EC 3.1.1.13), encoded by LIPA or CEL.
- cholesterol-ester-7,10,13,16-docosa + H2O → adrenic acid + cholesterol + H+ in the lysosome. HMR_3590 (EC 3.1.1.13), encoded by LIPA or CEL.
- cholesterol-ester-7-hexa + H2O → 7-palmitoleic acid + cholesterol + H+ in the lysosome. HMR_3546 (EC 3.1.1.13), encoded by LIPA or CEL.
- cholesterol-ester-7-octade + H2O → (7Z)-octadecenoic acid + cholesterol + H+ in the lysosome. HMR_3556 (EC 3.1.1.13), encoded by LIPA or CEL.
- cholesterol-ester-7-tetrade + H2O → (7Z)-tetradecenoic acid + cholesterol + H+ in the lysosome. HMR_3542 (EC 3.1.1.13), encoded by LIPA or CEL.
- cholesterol-ester-8,11,14,17-eico + H2O → cholesterol + H+ + omega-3-arachidonic acid in the lysosome. HMR_3576 (EC 3.1.1.13), encoded by LIPA or CEL.
- cholesterol-ester-8,11-eico + H2O → 8,11-eicosadienoic acid + cholesterol + H+ in the lysosome. HMR_3563 (EC 3.1.1.13), encoded by LIPA or CEL.
- cholesterol-ester-9,12,15,18,21-tetra + H2O → (9Z,12Z,15Z,18Z,21Z)-TPA + cholesterol + H+ in the lysosome. HMR_3579 (EC 3.1.1.13), encoded by LIPA or CEL.
- cholesterol-ester-9,12,15,18-tetraco + H2O → (9Z,12Z,15Z,18Z)-TTA + cholesterol + H+ in the lysosome. HMR_3591 (EC 3.1.1.13), encoded by LIPA or CEL.
- cholesterol-ester-9-eicose + H2O → 9-eicosenoic acid + cholesterol + H+ in the lysosome. HMR_3562 (EC 3.1.1.13), encoded by LIPA or CEL.
- cholesterol-ester-9-heptade + H2O → 9-heptadecylenic acid + cholesterol + H+ in the lysosome. HMR_3550 (EC 3.1.1.13), encoded by LIPA or CEL.
- cholesterol-ester-9-octa + H2O → cholesterol + elaidate + H+ in the lysosome. HMR_3555 (EC 3.1.1.13), encoded by LIPA or CEL.
- cholesterol-ester-9-tetrade + H2O → (9E)-tetradecenoic acid + cholesterol + H+ in the lysosome. HMR_3541 (EC 3.1.1.13), encoded by LIPA or CEL.
- cholesterol-ester-arach + H2O → arachidonate + cholesterol + H+ in the lysosome. HMR_3589 (EC 3.1.1.13), encoded by LIPA or CEL. PMID 11230747, 8112342.
- cholesterol-ester-cis-vac + H2O → cholesterol + cis-vaccenic acid + H+ in the lysosome. HMR_3554 (EC 3.1.1.13), encoded by LIPA or CEL.
- cholesterol-ester-dihomo-gamma + H2O → cholesterol + dihomo-gamma-linolenate + H+ in the lysosome. HMR_3588 (EC 3.1.1.13), encoded by LIPA or CEL.
- cholesterol-ester-docosa + H2O → behenic acid + cholesterol + H+ in the lysosome. HMR_3566 (EC 3.1.1.13), encoded by LIPA or CEL.
- cholesterol-ester-eico + H2O → cholesterol + eicosanoate + H+ in the lysosome. HMR_3559 (EC 3.1.1.13), encoded by LIPA or CEL.
- cholesterol-ester-gamma-lin + H2O → cholesterol + gamma-linolenate + H+ in the lysosome. HMR_3587 (EC 3.1.1.13), encoded by LIPA or CEL.
- cholesterol-ester-heneico + H2O → cholesterol + H+ + henicosanoic acid in the lysosome. HMR_3565 (EC 3.1.1.13), encoded by LIPA or CEL.
- cholesterol-ester-hepta + H2O → cholesterol + H+ + margaric acid in the lysosome. HMR_3548 (EC 3.1.1.13), encoded by LIPA or CEL.
- cholesterol-ester-hexacosa + H2O → cerotic acid + cholesterol + H+ in the lysosome. HMR_3572 (EC 3.1.1.13), encoded by LIPA or CEL.
- cholesterol-ester-hexecose + H2O → cholesterol + H+ + ximenic acid in the lysosome. HMR_3573 (EC 3.1.1.13), encoded by LIPA or CEL.
- cholesterol-ester-laur + H2O → cholesterol + H+ + lauric acid in the lysosome. HMR_3538 (EC 3.1.1.13), encoded by LIPA or CEL.
- cholesterol-ester-lin + H2O → cholesterol + H+ + linoleate in the lysosome. HMR_3586 (EC 3.1.1.13), encoded by LIPA or CEL. PMID 11230747, 8112342.
- cholesterol-ester-linolen + H2O → cholesterol + H+ + linolenate in the lysosome. HMR_3574 (EC 3.1.1.13), encoded by LIPA or CEL.
- cholesterol-ester-myrist + H2O → cholesterol + H+ + myristic acid in the lysosome. HMR_3540 (EC 3.1.1.13), encoded by LIPA or CEL.
- cholesterol-ester plasma pool ⇌ 0.0001 cholesterol-ester-10,13,16,19-docosa + 0.0001 cholesterol-ester-10,13,16-docosa + 0.0001 cholesterol-ester-10-hepta + 0.0001 cholesterol-ester-11,14,17-eico + 0.0001 cholesterol-ester-11,14-eicosa + 0.0001 cholesterol-ester-11-docose + 0.0001 cholesterol-ester-11-eico + 0.0001 cholesterol-ester-12,15,18,21-tetracosa + 0.0001 cholesterol-ester-13,16,19-doco + 0.0001 cholesterol-ester-13,16-docosa + 0.0001 cholesterol-ester-13-docose + 0.0001 cholesterol-ester-13-eicose + 0.0001 cholesterol-ester-13-octade + 0.0001 cholesterol-ester-15-tetra + 0.0041 cholesterol-ester-4,7,10,13,16,19-doco + 0.0001 cholesterol-ester-4,7,10,13,16-docosa + 0.0071 cholesterol-ester-5,8,11,14,17-eico + 0.0001 cholesterol-ester-5,8,11-eico + 0.0001 cholesterol-ester-5-tetra + 0.0001 cholesterol-ester-6,9,12,15,18,21-tetra + 0.0001 cholesterol-ester-6,9,12,15,18-tetraco + 0.0001 cholesterol-ester-6,9,12,15-octa + 0.0001 cholesterol-ester-6,9-octa + 0.0001 cholesterol-ester-7,10,13,16,19-docosa + 0.0001 cholesterol-ester-7,10,13,16-docosa + 0.0406 cholesterol-ester-7-hexa + 0.0001 cholesterol-ester-7-octade + 0.0001 cholesterol-ester-7-tetrade + 0.0001 cholesterol-ester-8,11,14,17-eico + 0.0001 cholesterol-ester-8,11-eico + 0.0001 cholesterol-ester-9,12,15,18,21-tetra + 0.0001 cholesterol-ester-9,12,15,18-tetraco + 0.0001 cholesterol-ester-9-eicose + 0.0001 cholesterol-ester-9-heptade + 0.0001 cholesterol-ester-9-octa + 0.0001 cholesterol-ester-9-tetrade + 0.0518 cholesterol-ester-arach + 0.0001 cholesterol-ester-cis-vac + 0.005 cholesterol-ester-dihomo-gamma + 0.0001 cholesterol-ester-docosa + 0.0001 cholesterol-ester-eico + 0.0001 cholesterol-ester-gamma-lin + 0.0001 cholesterol-ester-heneico + 0.0001 cholesterol-ester-hepta + 0.0001 cholesterol-ester-hexacosa + 0.0001 cholesterol-ester-hexecose + 0.0001 cholesterol-ester-laur + 0.5254 cholesterol-ester-lin + 0.0061 cholesterol-ester-linolen + 0.0081 cholesterol-ester-myrist + 0.0001 cholesterol-ester-nanode + 0.1958 cholesterol-ester-ol + 0.138 cholesterol-ester-palm + 0.0001 cholesterol-ester-palmn + 0.0001 cholesterol-ester-penta + 0.0132 cholesterol-ester-stea + 0.0001 cholesterol-ester-tetraco + 0.0001 cholesterol-ester-trico + 0.0001 cholesterol-ester-tridec in the endoplasmic reticulum. HMR_3622, no gene assigned.
- cholesterol-ester-10,13,16,19-docosa + H2O → 10,13,16,19-docosatetraenoic acid + cholesterol + H+ in the endoplasmic reticulum. HMR_3730 (EC 3.1.1.13), encoded by LIPA or CEL.
- cholesterol + lauroyl-CoA → cholesterol-ester-laur + CoA in the endoplasmic reticulum. Acyl Coenzyme A:Cholesterol O-Acyltransferase (EC 2.3.1.26), encoded by SOAT1 or SOAT2.
- cholesterol-ester-laur + H2O → cholesterol + H+ + lauric acid in the endoplasmic reticulum. Steryl-Ester Acylhydrolase (EC 3.1.1.13), encoded by LIPA or CEL.
- cholesterol + tridecanoyl-CoA → cholesterol-ester-tridec + CoA in the endoplasmic reticulum. Acyl Coenzyme A:Cholesterol O-Acyltransferase (EC 2.3.1.26), encoded by SOAT1 or SOAT2.
- cholesterol-ester-tridec + H2O → cholesterol + H+ + tridecylic acid in the endoplasmic reticulum. Steryl-Ester Acylhydrolase (EC 3.1.1.13), encoded by LIPA or CEL.
- cholesterol + myristoyl-CoA → cholesterol-ester-myrist + CoA in the endoplasmic reticulum. Acyl Coenzyme A:Cholesterol O-Acyltransferase (EC 2.3.1.26), encoded by SOAT1 or SOAT2.
- cholesterol-ester-myrist + H2O → cholesterol + H+ + myristic acid in the endoplasmic reticulum. Steryl-Ester Acylhydrolase (EC 3.1.1.13), encoded by LIPA or CEL.
- (9E)-tetradecenoyl-CoA + cholesterol → cholesterol-ester-9-tetrade + CoA in the endoplasmic reticulum. Acyl Coenzyme A:Cholesterol O-Acyltransferase (EC 2.3.1.26), encoded by SOAT1 or SOAT2.
- cholesterol-ester-9-tetrade + H2O → (9E)-tetradecenoic acid + cholesterol + H+ in the endoplasmic reticulum. Steryl-Ester Acylhydrolase (EC 3.1.1.13), encoded by LIPA or CEL.
- (7Z)-tetradecenoyl-CoA + cholesterol → cholesterol-ester-7-tetrade + CoA in the endoplasmic reticulum. Acyl Coenzyme A:Cholesterol O-Acyltransferase (EC 2.3.1.26), encoded by SOAT1 or SOAT2.
- cholesterol-ester-7-tetrade + H2O → (7Z)-tetradecenoic acid + cholesterol + H+ in the endoplasmic reticulum. Steryl-Ester Acylhydrolase (EC 3.1.1.13), encoded by LIPA or CEL.
- 5-tetradecenoyl-CoA + cholesterol → cholesterol-ester-5-tetra + CoA in the endoplasmic reticulum. Acyl Coenzyme A:Cholesterol O-Acyltransferase (EC 2.3.1.26), encoded by SOAT1 or SOAT2.
- cholesterol-ester-5-tetra + H2O → cholesterol + H+ + physeteric acid in the endoplasmic reticulum. Steryl-Ester Acylhydrolase (EC 3.1.1.13), encoded by LIPA or CEL.
- cholesterol + pentadecanoyl-CoA → cholesterol-ester-penta + CoA in the endoplasmic reticulum. Acyl Coenzyme A:Cholesterol O-Acyltransferase (EC 2.3.1.26), encoded by SOAT1 or SOAT2.
- cholesterol-ester-penta + H2O → cholesterol + H+ + pentadecylic acid in the endoplasmic reticulum. Steryl-Ester Acylhydrolase (EC 3.1.1.13), encoded by LIPA or CEL.
- cholesterol + palmitoyl-CoA → cholesterol-ester-palm + CoA in the endoplasmic reticulum. HMR_3632 (EC 2.3.1.26), encoded by SOAT1 or SOAT2. PMID 2760547, 7822296, 9242919.
- cholesterol-ester-palm + H2O → cholesterol + H+ + palmitate in the endoplasmic reticulum. HMR_3691 (EC 3.1.1.13), encoded by LIPA or CEL. PMID 11230747, 8112342.
- 7-hexadecenoyl-CoA + cholesterol → cholesterol-ester-7-hexa + CoA in the endoplasmic reticulum. Acyl Coenzyme A:Cholesterol O-Acyltransferase (EC 2.3.1.26), encoded by SOAT1 or SOAT2.
- cholesterol-ester-7-hexa + H2O → 7-palmitoleic acid + cholesterol + H+ in the endoplasmic reticulum. Steryl-Ester Acylhydrolase (EC 3.1.1.13), encoded by LIPA or CEL.
- cholesterol + palmitoleoyl-CoA → cholesterol-ester-palmn + CoA in the endoplasmic reticulum. HMR_3634 (EC 2.3.1.26), encoded by SOAT1 or SOAT2. PMID 2760547, 7822296, 9242919.
- cholesterol-ester-palmn + H2O → cholesterol + H+ + palmitolate in the endoplasmic reticulum. HMR_3693 (EC 3.1.1.13), encoded by LIPA or CEL. PMID 11230747, 8112342.
- cholesterol + heptadecanoyl-CoA → cholesterol-ester-hepta + CoA in the endoplasmic reticulum. Acyl Coenzyme A:Cholesterol O-Acyltransferase (EC 2.3.1.26), encoded by SOAT1 or SOAT2.
- cholesterol-ester-hepta + H2O → cholesterol + H+ + margaric acid in the endoplasmic reticulum. Steryl-Ester Acylhydrolase (EC 3.1.1.13), encoded by LIPA or CEL.
- (10Z)-heptadecenoyl-CoA + cholesterol → cholesterol-ester-10-hepta + CoA in the endoplasmic reticulum. Acyl Coenzyme A:Cholesterol O-Acyltransferase (EC 2.3.1.26), encoded by SOAT1 or SOAT2.
- cholesterol-ester-10-hepta + H2O → (10Z)-heptadecenoic acid + cholesterol + H+ in the endoplasmic reticulum. Steryl-Ester Acylhydrolase (EC 3.1.1.13), encoded by LIPA or CEL.
- 9-heptadecenoyl-CoA + cholesterol → cholesterol-ester-9-heptade + CoA in the endoplasmic reticulum. Acyl Coenzyme A:Cholesterol O-Acyltransferase (EC 2.3.1.26), encoded by SOAT1 or SOAT2.
- cholesterol-ester-9-heptade + H2O → 9-heptadecylenic acid + cholesterol + H+ in the endoplasmic reticulum. Steryl-Ester Acylhydrolase (EC 3.1.1.13), encoded by LIPA or CEL.
- cholesterol + stearoyl-CoA → cholesterol-ester-stea + CoA in the endoplasmic reticulum. HMR_3638 (EC 2.3.1.26), encoded by SOAT1 or SOAT2. PMID 2760547, 7822296, 9242919.
- cholesterol-ester-stea + H2O → cholesterol + H+ + stearate in the endoplasmic reticulum. HMR_3697 (EC 3.1.1.13), encoded by LIPA or CEL. PMID 11230747, 8112342.
- (13Z)-octadecenoyl-CoA + cholesterol → cholesterol-ester-13-octade + CoA in the endoplasmic reticulum. Acyl Coenzyme A:Cholesterol O-Acyltransferase (EC 2.3.1.26), encoded by SOAT1 or SOAT2.
- cholesterol-ester-13-octade + H2O → (13Z)-octadecenoic acid + cholesterol + H+ in the endoplasmic reticulum. Steryl-Ester Acylhydrolase (EC 3.1.1.13), encoded by LIPA or CEL.
- cholesterol + cis-vaccenoyl-CoA → cholesterol-ester-cis-vac + CoA in the endoplasmic reticulum. Acyl Coenzyme A:Cholesterol O-Acyltransferase (EC 2.3.1.26), encoded by SOAT1 or SOAT2.
- cholesterol-ester-cis-vac + H2O → cholesterol + cis-vaccenic acid + H+ in the endoplasmic reticulum. Steryl-Ester Acylhydrolase (EC 3.1.1.13), encoded by LIPA or CEL.
- cholesterol + oleoyl-CoA → cholesterol-ester-ol + CoA in the endoplasmic reticulum. HMR_3641 (EC 2.3.1.26), encoded by SOAT1 or SOAT2. PMID 2760547, 7822296, 9242919.
- cholesterol-ester-ol + H2O → cholesterol + H+ + oleate in the endoplasmic reticulum. HMR_3700 (EC 3.1.1.13), encoded by LIPA or CEL. PMID 11230747, 8112342.
- (9E)-octadecenoyl-CoA + cholesterol → cholesterol-ester-9-octa + CoA in the endoplasmic reticulum. Acyl Coenzyme A:Cholesterol O-Acyltransferase (EC 2.3.1.26), encoded by SOAT1 or SOAT2.
- cholesterol-ester-9-octa + H2O → cholesterol + elaidate + H+ in the endoplasmic reticulum. Steryl-Ester Acylhydrolase (EC 3.1.1.13), encoded by LIPA or CEL.
- (7Z)-octadecenoyl-CoA + cholesterol → cholesterol-ester-7-octade + CoA in the endoplasmic reticulum. HMR_3643 (EC 2.3.1.26), encoded by SOAT1 or SOAT2.
- cholesterol-ester-7-octade + H2O → (7Z)-octadecenoic acid + cholesterol + H+ in the endoplasmic reticulum. HMR_3702 (EC 3.1.1.13), encoded by LIPA or CEL.
- (6Z,9Z)-octadecadienoyl-CoA + cholesterol → cholesterol-ester-6,9-octa + CoA in the endoplasmic reticulum. Acyl Coenzyme A:Cholesterol O-Acyltransferase (EC 2.3.1.26), encoded by SOAT1 or SOAT2.
- cholesterol-ester-6,9-octa + H2O → (6Z,9Z)-octadecadienoic acid + cholesterol + H+ in the endoplasmic reticulum. Steryl-Ester Acylhydrolase (EC 3.1.1.13), encoded by LIPA or CEL.
- cholesterol + nonadecanoyl-CoA → cholesterol-ester-nanode + CoA in the endoplasmic reticulum. Acyl Coenzyme A:Cholesterol O-Acyltransferase (EC 2.3.1.26), encoded by SOAT1 or SOAT2.
- cholesterol-ester-nanode + H2O → cholesterol + H+ + nonadecylic acid in the endoplasmic reticulum. Steryl-Ester Acylhydrolase (EC 3.1.1.13), encoded by LIPA or CEL.
- cholesterol + eicosanoyl-CoA → cholesterol-ester-eico + CoA in the endoplasmic reticulum. Acyl Coenzyme A:Cholesterol O-Acyltransferase (EC 2.3.1.26), encoded by SOAT1 or SOAT2.
- cholesterol-ester-eico + H2O → cholesterol + eicosanoate + H+ in the endoplasmic reticulum. Steryl-Ester Acylhydrolase (EC 3.1.1.13), encoded by LIPA or CEL.
- (13Z)-eicosenoyl-CoA + cholesterol → cholesterol-ester-13-eicose + CoA in the endoplasmic reticulum. Acyl Coenzyme A:Cholesterol O-Acyltransferase (EC 2.3.1.26), encoded by SOAT1 or SOAT2.
- cholesterol-ester-13-eicose + H2O → (13Z)-eicosenoic acid + cholesterol + H+ in the endoplasmic reticulum. Steryl-Ester Acylhydrolase (EC 3.1.1.13), encoded by LIPA or CEL.
- (11Z)-eicosenoyl-CoA + cholesterol → cholesterol-ester-11-eico + CoA in the endoplasmic reticulum. Acyl Coenzyme A:Cholesterol O-Acyltransferase (EC 2.3.1.26), encoded by SOAT1 or SOAT2.
- cholesterol-ester-11-eico + H2O → cholesterol + cis-gondoic acid + H+ in the endoplasmic reticulum. Steryl-Ester Acylhydrolase (EC 3.1.1.13), encoded by LIPA or CEL.
- 9-eicosenoyl-CoA + cholesterol → cholesterol-ester-9-eicose + CoA in the endoplasmic reticulum. Acyl Coenzyme A:Cholesterol O-Acyltransferase (EC 2.3.1.26), encoded by SOAT1 or SOAT2.
- cholesterol-ester-9-eicose + H2O → 9-eicosenoic acid + cholesterol + H+ in the endoplasmic reticulum. Steryl-Ester Acylhydrolase (EC 3.1.1.13), encoded by LIPA or CEL.
- (8Z,11Z)-eicosadienoyl-CoA + cholesterol → cholesterol-ester-8,11-eico + CoA in the endoplasmic reticulum. Acyl Coenzyme A:Cholesterol O-Acyltransferase (EC 2.3.1.26), encoded by SOAT1 or SOAT2.
- cholesterol-ester-8,11-eico + H2O → 8,11-eicosadienoic acid + cholesterol + H+ in the endoplasmic reticulum. Steryl-Ester Acylhydrolase (EC 3.1.1.13), encoded by LIPA or CEL.
- (5Z,8Z,11Z)-eicosatrienoyl-CoA + cholesterol → cholesterol-ester-5,8,11-eico + CoA in the endoplasmic reticulum. Acyl Coenzyme A:Cholesterol O-Acyltransferase (EC 2.3.1.26), encoded by SOAT1 or SOAT2.
- cholesterol-ester-5,8,11-eico + H2O → cholesterol + H+ + mead acid in the endoplasmic reticulum. Steryl-Ester Acylhydrolase (EC 3.1.1.13), encoded by LIPA or CEL.
- cholesterol + heneicosanoyl-CoA → cholesterol-ester-heneico + CoA in the endoplasmic reticulum. Acyl Coenzyme A:Cholesterol O-Acyltransferase (EC 2.3.1.26), encoded by SOAT1 or SOAT2.
- cholesterol-ester-heneico + H2O → cholesterol + H+ + henicosanoic acid in the endoplasmic reticulum. Steryl-Ester Acylhydrolase (EC 3.1.1.13), encoded by LIPA or CEL.
- cholesterol + docosanoyl-CoA → cholesterol-ester-docosa + CoA in the endoplasmic reticulum. Acyl Coenzyme A:Cholesterol O-Acyltransferase (EC 2.3.1.26), encoded by SOAT1 or SOAT2.
- cholesterol-ester-docosa + H2O → behenic acid + cholesterol + H+ in the endoplasmic reticulum. Steryl-Ester Acylhydrolase (EC 3.1.1.13), encoded by LIPA or CEL.
- (13Z)-docosenoyl-CoA + cholesterol → cholesterol-ester-13-docose + CoA in the endoplasmic reticulum. Acyl Coenzyme A:Cholesterol O-Acyltransferase (EC 2.3.1.26), encoded by SOAT1 or SOAT2.
- cholesterol-ester-13-docose + H2O → cholesterol + cis-erucic acid + H+ in the endoplasmic reticulum. Steryl-Ester Acylhydrolase (EC 3.1.1.13), encoded by LIPA or CEL.
- (11Z)-docosenoyl-CoA + cholesterol → cholesterol-ester-11-docose + CoA in the endoplasmic reticulum. Acyl Coenzyme A:Cholesterol O-Acyltransferase (EC 2.3.1.26), encoded by SOAT1 or SOAT2.
- cholesterol-ester-11-docose + H2O → cholesterol + cis-cetoleic acid + H+ in the endoplasmic reticulum. Steryl-Ester Acylhydrolase (EC 3.1.1.13), encoded by LIPA or CEL.
- cholesterol + tricosanoyl-CoA → cholesterol-ester-trico + CoA in the endoplasmic reticulum. Acyl Coenzyme A:Cholesterol O-Acyltransferase (EC 2.3.1.26), encoded by SOAT1 or SOAT2.
- cholesterol-ester-trico + H2O → cholesterol + H+ + tricosanoic acid in the endoplasmic reticulum. Steryl-Ester Acylhydrolase (EC 3.1.1.13), encoded by LIPA or CEL.
- cholesterol + tetracosanoyl-CoA → cholesterol-ester-tetraco + CoA in the endoplasmic reticulum. Acyl Coenzyme A:Cholesterol O-Acyltransferase (EC 2.3.1.26), encoded by SOAT1 or SOAT2.
- cholesterol-ester-tetraco + H2O → cholesterol + H+ + lignocerate in the endoplasmic reticulum. Steryl-Ester Acylhydrolase (EC 3.1.1.13), encoded by LIPA or CEL.
- (15Z)-tetracosenoyl-CoA + cholesterol → cholesterol-ester-15-tetra + CoA in the endoplasmic reticulum. Acyl Coenzyme A:Cholesterol O-Acyltransferase (EC 2.3.1.26), encoded by SOAT1 or SOAT2.
- cholesterol-ester-15-tetra + H2O → cholesterol + H+ + nervonic acid in the endoplasmic reticulum. Steryl-Ester Acylhydrolase (EC 3.1.1.13), encoded by LIPA or CEL.
- cholesterol + hexacosanoyl-CoA → cholesterol-ester-hexacosa + CoA in the endoplasmic reticulum. Acyl Coenzyme A:Cholesterol O-Acyltransferase (EC 2.3.1.26), encoded by SOAT1 or SOAT2.
- cholesterol-ester-hexacosa + H2O → cerotic acid + cholesterol + H+ in the endoplasmic reticulum. Steryl-Ester Acylhydrolase (EC 3.1.1.13), encoded by LIPA or CEL.
- cholesterol + hexacosenoyl-CoA → cholesterol-ester-hexecose + CoA in the endoplasmic reticulum. Acyl Coenzyme A:Cholesterol O-Acyltransferase (EC 2.3.1.26), encoded by SOAT1 or SOAT2.
- cholesterol-ester-hexecose + H2O → cholesterol + H+ + ximenic acid in the endoplasmic reticulum. Steryl-Ester Acylhydrolase (EC 3.1.1.13), encoded by LIPA or CEL.
- cholesterol + linolenoyl-CoA → cholesterol-ester-linolen + CoA in the endoplasmic reticulum. HMR_3661 (EC 2.3.1.26), encoded by SOAT1 or SOAT2. PMID 2760547, 7822296, 9242919.
- cholesterol-ester-linolen + H2O → cholesterol + H+ + linolenate in the endoplasmic reticulum. HMR_3720 (EC 3.1.1.13), encoded by LIPA or CEL. PMID 11230747, 8112342.
- (6Z,9Z,12Z,15Z)-octadecatetraenoyl-CoA + cholesterol → cholesterol-ester-6,9,12,15-octa + CoA in the endoplasmic reticulum. Acyl Coenzyme A:Cholesterol O-Acyltransferase (EC 2.3.1.26), encoded by SOAT1 or SOAT2.
- cholesterol-ester-6,9,12,15-octa + H2O → cholesterol + H+ + stearidonic acid in the endoplasmic reticulum. Steryl-Ester Acylhydrolase (EC 3.1.1.13), encoded by LIPA or CEL.
- (8Z,11Z,14Z,17Z)-eicosatetraenoyl-CoA + cholesterol → cholesterol-ester-8,11,14,17-eico + CoA in the endoplasmic reticulum. Acyl Coenzyme A:Cholesterol O-Acyltransferase (EC 2.3.1.26), encoded by SOAT1 or SOAT2.
- cholesterol-ester-8,11,14,17-eico + H2O → cholesterol + H+ + omega-3-arachidonic acid in the endoplasmic reticulum. Steryl-Ester Acylhydrolase (EC 3.1.1.13), encoded by LIPA or CEL.
- (5Z,8Z,11Z,14Z,17Z)-eicosapentaenoyl-CoA + cholesterol → cholesterol-ester-5,8,11,14,17-eico + CoA in the endoplasmic reticulum. Acyl Coenzyme A:Cholesterol O-Acyltransferase (EC 2.3.1.26), encoded by SOAT1 or SOAT2.
- cholesterol-ester-5,8,11,14,17-eico + H2O → cholesterol + EPA + H+ in the endoplasmic reticulum. Steryl-Ester Acylhydrolase (EC 3.1.1.13), encoded by LIPA or CEL.
- (7Z,10Z,13Z,16Z,19Z)-docosapentaenoyl-CoA + cholesterol → cholesterol-ester-7,10,13,16,19-docosa + CoA in the endoplasmic reticulum. Acyl Coenzyme A:Cholesterol O-Acyltransferase (EC 2.3.1.26), encoded by SOAT1 or SOAT2.
- cholesterol-ester-7,10,13,16,19-docosa + H2O → cholesterol + DPA + H+ in the endoplasmic reticulum. Steryl-Ester Acylhydrolase (EC 3.1.1.13), encoded by LIPA or CEL.
- (9Z,12Z,15Z,18Z,21Z)-tetracosapentaenoyl-CoA + cholesterol → cholesterol-ester-9,12,15,18,21-tetra + CoA in the endoplasmic reticulum. Acyl Coenzyme A:Cholesterol O-Acyltransferase (EC 2.3.1.26), encoded by SOAT1 or SOAT2.
- cholesterol-ester-9,12,15,18,21-tetra + H2O → (9Z,12Z,15Z,18Z,21Z)-TPA + cholesterol + H+ in the endoplasmic reticulum. Steryl-Ester Acylhydrolase (EC 3.1.1.13), encoded by LIPA or CEL.
- (6Z,9Z,12Z,15Z,18Z,21Z)-tetracosahexaenoyl-CoA + cholesterol → cholesterol-ester-6,9,12,15,18,21-tetra + CoA in the endoplasmic reticulum. Acyl Coenzyme A:Cholesterol O-Acyltransferase (EC 2.3.1.26), encoded by SOAT1 or SOAT2.
- cholesterol-ester-6,9,12,15,18,21-tetra + H2O → (6Z,9Z,12Z,15Z,18Z,21Z)-THA + cholesterol + H+ in the endoplasmic reticulum. Steryl-Ester Acylhydrolase (EC 3.1.1.13), encoded by LIPA or CEL.
- (4Z,7Z,10Z,13Z,16Z,19Z)-docosahexaenoyl-CoA + cholesterol → cholesterol-ester-4,7,10,13,16,19-doco + CoA in the endoplasmic reticulum. Acyl Coenzyme A:Cholesterol O-Acyltransferase (EC 2.3.1.26), encoded by SOAT1 or SOAT2.
- cholesterol-ester-4,7,10,13,16,19-doco + H2O → cholesterol + DHA + H+ in the endoplasmic reticulum. Steryl-Ester Acylhydrolase (EC 3.1.1.13), encoded by LIPA or CEL.
- (11Z,14Z,17Z)-eicosatrienoyl-CoA + cholesterol → cholesterol-ester-11,14,17-eico + CoA in the endoplasmic reticulum. Acyl Coenzyme A:Cholesterol O-Acyltransferase (EC 2.3.1.26), encoded by SOAT1 or SOAT2.
- cholesterol-ester-11,14,17-eico + H2O → (11Z,14Z,17Z)-eicosatrienoic acid + cholesterol + H+ in the endoplasmic reticulum. Steryl-Ester Acylhydrolase (EC 3.1.1.13), encoded by LIPA or CEL.
- 13,16,19-docosatrienoyl-CoA + cholesterol → cholesterol-ester-13,16,19-doco + CoA in the endoplasmic reticulum. Acyl Coenzyme A:Cholesterol O-Acyltransferase (EC 2.3.1.26), encoded by SOAT1 or SOAT2.
- cholesterol-ester-13,16,19-doco + H2O → 13,16,19-docosatrienoic acid + cholesterol + H+ in the endoplasmic reticulum. Steryl-Ester Acylhydrolase (EC 3.1.1.13), encoded by LIPA or CEL.
- 10,13,16,19-docosatetraenoyl-CoA + cholesterol → cholesterol-ester-10,13,16,19-docosa + CoA in the endoplasmic reticulum. HMR_3671 (EC 2.3.1.26), encoded by SOAT1 or SOAT2.
- 12,15,18,21-tetracosatetraenoyl-CoA + cholesterol → cholesterol-ester-12,15,18,21-tetracosa + CoA in the endoplasmic reticulum. HMR_3672 (EC 2.3.1.26), encoded by SOAT1 or SOAT2.
- cholesterol-ester-12,15,18,21-tetracosa + H2O → 12,15,18,21-tetracosatetraenoic acid + cholesterol + H+ in the endoplasmic reticulum. HMR_3731 (EC 3.1.1.13), encoded by LIPA or CEL.
- cholesterol + linoleoyl-CoA → cholesterol-ester-lin + CoA in the endoplasmic reticulum. HMR_3673 (EC 2.3.1.26), encoded by SOAT1 or SOAT2. PMID 2760547, 7822296, 9242919.
- cholesterol-ester-lin + H2O → cholesterol + H+ + linoleate in the endoplasmic reticulum. HMR_3732 (EC 3.1.1.13), encoded by LIPA or CEL. PMID 11230747, 8112342.
- cholesterol + gamma-linolenoyl-CoA → cholesterol-ester-gamma-lin + CoA in the endoplasmic reticulum. HMR_3674 (EC 2.3.1.26), encoded by SOAT1 or SOAT2. PMID 2760547, 7822296, 9242919.
- cholesterol-ester-gamma-lin + H2O → cholesterol + gamma-linolenate + H+ in the endoplasmic reticulum. HMR_3733 (EC 3.1.1.13), encoded by LIPA or CEL. PMID 11230747, 8112342.
- cholesterol + dihomo-gamma-linolenoyl-CoA → cholesterol-ester-dihomo-gamma + CoA in the endoplasmic reticulum. Acyl Coenzyme A:Cholesterol O-Acyltransferase (EC 2.3.1.26), encoded by SOAT1 or SOAT2.
- cholesterol-ester-dihomo-gamma + H2O → cholesterol + dihomo-gamma-linolenate + H+ in the endoplasmic reticulum. Steryl-Ester Acylhydrolase (EC 3.1.1.13), encoded by LIPA or CEL.
- arachidonyl-CoA + cholesterol → cholesterol-ester-arach + CoA in the endoplasmic reticulum. HMR_3676 (EC 2.3.1.26), encoded by SOAT1 or SOAT2. PMID 2760547, 7822296, 9242919.
- cholesterol-ester-arach + H2O → arachidonate + cholesterol + H+ in the endoplasmic reticulum. HMR_3735 (EC 3.1.1.13), encoded by LIPA or CEL. PMID 11230747, 8112342.
- (7Z,10Z,13Z,16Z)-docosatetraenoyl-CoA + cholesterol → cholesterol-ester-7,10,13,16-docosa + CoA in the endoplasmic reticulum. Acyl Coenzyme A:Cholesterol O-Acyltransferase (EC 2.3.1.26), encoded by SOAT1 or SOAT2.
- cholesterol-ester-7,10,13,16-docosa + H2O → adrenic acid + cholesterol + H+ in the endoplasmic reticulum. Steryl-Ester Acylhydrolase (EC 3.1.1.13), encoded by LIPA or CEL.
- (9Z,12Z,15Z,18Z)-tetracosatetraenoyl-CoA + cholesterol → cholesterol-ester-9,12,15,18-tetraco + CoA in the endoplasmic reticulum. Acyl Coenzyme A:Cholesterol O-Acyltransferase (EC 2.3.1.26), encoded by SOAT1 or SOAT2.
- cholesterol-ester-9,12,15,18-tetraco + H2O → (9Z,12Z,15Z,18Z)-TTA + cholesterol + H+ in the endoplasmic reticulum. Steryl-Ester Acylhydrolase (EC 3.1.1.13), encoded by LIPA or CEL.
- (6Z,9Z,12Z,15Z,18Z)-tetracosapentaenoyl-CoA + cholesterol → cholesterol-ester-6,9,12,15,18-tetraco + CoA in the endoplasmic reticulum. Acyl Coenzyme A:Cholesterol O-Acyltransferase (EC 2.3.1.26), encoded by SOAT1 or SOAT2.
- cholesterol-ester-6,9,12,15,18-tetraco + H2O → (6Z,9Z,12Z,15Z,18Z)-TPA + cholesterol + H+ in the endoplasmic reticulum. Steryl-Ester Acylhydrolase (EC 3.1.1.13), encoded by LIPA or CEL.
- (4Z,7Z,10Z,13Z,16Z)-docosapentaenoyl-CoA + cholesterol → cholesterol-ester-4,7,10,13,16-docosa + CoA in the endoplasmic reticulum. Acyl Coenzyme A:Cholesterol O-Acyltransferase (EC 2.3.1.26), encoded by SOAT1 or SOAT2.
- cholesterol-ester-4,7,10,13,16-docosa + H2O → (4Z,7Z,10Z,13Z,16Z)-DPA + cholesterol + H+ in the endoplasmic reticulum. Steryl-Ester Acylhydrolase (EC 3.1.1.13), encoded by LIPA or CEL.
- (11Z,14Z)-eicosadienoyl-CoA + cholesterol → cholesterol-ester-11,14-eicosa + CoA in the endoplasmic reticulum. Acyl Coenzyme A:Cholesterol O-Acyltransferase (EC 2.3.1.26), encoded by SOAT1 or SOAT2.
- cholesterol-ester-11,14-eicosa + H2O → (11Z,14Z)-eicosadienoic acid + cholesterol + H+ in the endoplasmic reticulum. Steryl-Ester Acylhydrolase (EC 3.1.1.13), encoded by LIPA or CEL.
- (13Z,16Z)-docosadienoyl-CoA + cholesterol → cholesterol-ester-13,16-docosa + CoA in the endoplasmic reticulum. Acyl Coenzyme A:Cholesterol O-Acyltransferase (EC 2.3.1.26), encoded by SOAT1 or SOAT2.
- cholesterol-ester-13,16-docosa + H2O → (13Z,16Z)-docosadienoic acid + cholesterol + H+ in the endoplasmic reticulum. Steryl-Ester Acylhydrolase (EC 3.1.1.13), encoded by LIPA or CEL.
- 10,13,16-docosatrienoyl-CoA + cholesterol → cholesterol-ester-10,13,16-docosa + CoA in the endoplasmic reticulum. HMR_3683 (EC 2.3.1.26), encoded by SOAT1 or SOAT2.
- cholesterol-ester-10,13,16-docosa + H2O → 10,13,16-docosatriynoic acid + cholesterol + H+ in the endoplasmic reticulum. HMR_3742 (EC 3.1.1.13), encoded by LIPA or CEL.
- cholesterol-ester-tridec + H2O → cholesterol + H+ + tridecylic acid in the lysosome. HMR_3539 (EC 3.1.1.13), encoded by LIPA or CEL.
- cholesterol-ester-penta + H2O → cholesterol + H+ + pentadecylic acid in the lysosome. HMR_3544 (EC 3.1.1.13), encoded by LIPA or CEL.
- cholesterol-ester-palm + H2O → cholesterol + H+ + palmitate in the lysosome. HMR_3545 (EC 3.1.1.13), encoded by LIPA or CEL. PMID 11230747, 8112342.
- cholesterol-ester-palmn + H2O → cholesterol + H+ + palmitolate in the lysosome. HMR_3547 (EC 3.1.1.13), encoded by LIPA or CEL.
- cholesterol-ester-stea + H2O → cholesterol + H+ + stearate in the lysosome. HMR_3551 (EC 3.1.1.13), encoded by LIPA or CEL. PMID 11230747, 8112342.
- cholesterol-ester-ol + H2O → cholesterol + H+ + oleate in the lysosome. HMR_3552 (EC 3.1.1.13), encoded by LIPA or CEL. PMID 11230747, 8112342.
- cholesterol-ester-nanode + H2O → cholesterol + H+ + nonadecylic acid in the lysosome. HMR_3558 (EC 3.1.1.13), encoded by LIPA or CEL.
- cholesterol-ester-trico + H2O → cholesterol + H+ + tricosanoic acid in the lysosome. HMR_3569 (EC 3.1.1.13), encoded by LIPA or CEL.
- cholesterol-ester-tetraco + H2O → cholesterol + H+ + lignocerate in the lysosome. HMR_3570 (EC 3.1.1.13), encoded by LIPA or CEL.